Organism: Escherichia coli O157:H7 str. Sakai
Category: Metabolic
Propagated by homology from PW001020

Summary
Fatty acid oxidation is also known as beta-oxidation. Fatty acids are an important energy source because they are anhydrous and can be reduced. Fatty acids are good sources of energy as they yield more energy than carbohydrates. The fatty acid oxidation pathway degrades fatty acids into acetyl-CoA under anaerobic and aerobic conditions. Enzymes of this pathway can process short and long chain fatty acids. The first step in the pathway is the conversion of acyl-CoA to enoyl-CoA. The pathway continues in a cycle, each turn removing two carbon atoms from the input acyl-CoA to produce acetyl-CoA. Each turn also produces NADH.

Pathway: Fatty Acid Oxidation (Laurate) (PW383785)